Microbial metabolism in diverse environments - Solibacillus silvestris StLB046 (part 1 of 2)
KEGG pathway siv01120
Organism: Solibacillus silvestris StLB046 (Prokaryotes > Bacteria > Bacilli > Solibacillus)
Derived from the reference map by orthology, which does not show that the pathway is active here.
Class: Pathway map

Catechol meta-cleavage, catechol => acetyl-CoA / 4-methylcatechol => propanoyl-CoA (module M00569, complete in this genome):
1) Catechol <=> 2-Hydroxymuconate semialdehyde. Catechol + Oxygen <=> 2-Hydroxymuconate semialdehyde (R00816, EC 1.13.11.2). Catalysed by catechol 2,3-dioxygenase: SSIL_3699; catechol 2,3-dioxygenase: SSIL_0671.
2) 2-Hydroxymuconate semialdehyde <=> 2-Hydroxymuconate. Reaction R02762. No gene is listed for this step.
3) 2-Hydroxymuconate <=> gamma-Oxalocrotonate (R03966, EC 5.3.2.6). Catalysed by 4-oxalocrotonate tautomerase: SSIL_3425.
4) gamma-Oxalocrotonate <=> 2-Hydroxy-2,4-pentadienoate. Reaction R02602. No gene is listed for this step.
Alternative to steps 2-4: 2-Hydroxymuconate semialdehyde <=> 2-Hydroxy-2,4-pentadienoate. 2-Hydroxy-2,4-pentadienoate + Formate <=> 2-Hydroxymuconate semialdehyde + H2O (R02604, EC 3.7.1.9). Catalysed by 2-hydroxymuconate-semialdehyde hydrolase: SSIL_0071, SSIL_3698.
5) 2-Hydroxy-2,4-pentadienoate <=> 4-Hydroxy-2-oxopentanoate. 2-Hydroxy-2,4-pentadienoate + H2O <=> 4-Hydroxy-2-oxopentanoate (R02601, EC 4.2.1.80). Catalysed by 2-keto-4-pentenoate hydratase: SSIL_0063, SSIL_3692.
6) 4-Hydroxy-2-oxopentanoate <=> Pyruvate + Acetaldehyde. Acetaldehyde + Pyruvate <=> 4-Hydroxy-2-oxopentanoate (R00750, EC 4.1.3.39). Catalysed by 4-hydroxy 2-oxovalerate aldolase: nbaI (SSIL_0066), SSIL_3690.
7) Acetaldehyde <=> Acetyl-CoA. Acetaldehyde + CoA + NAD+ <=> Acetyl-CoA + NADH + H+ (R00228, EC 1.2.1.10). Catalysed by acetaldehyde dehydrogenase: SSIL_3691; acetaldehyde/propanal dehydrogenase: SSIL_0067.
8) New starting compound: 4-Methylcatechol <=> 2-Hydroxy-5-methyl-cis,cis-muconic semialdehyde. 4-Methylcatechol + Oxygen <=> 2-Hydroxy-5-methyl-cis,cis-muconic semialdehyde (R05295, EC 1.13.11.2). Catalysed by catechol 2,3-dioxygenase: SSIL_3699; catechol 2,3-dioxygenase: SSIL_0671.
9) 2-Hydroxy-5-methyl-cis,cis-muconic semialdehyde <=> 2-Hydroxy-5-methyl-cis,cis-muconate. Reaction R05353. No gene is listed for this step.
10) 2-Hydroxy-5-methyl-cis,cis-muconate <=> 2-Oxo-5-methyl-cis-muconate (R05389, EC 5.3.2.6). Catalysed by 4-oxalocrotonate tautomerase: SSIL_3425.
11) 2-Oxo-5-methyl-cis-muconate <=> 2-Hydroxy-cis-hex-2,4-dienoate. Reaction R05374. No gene is listed for this step.
Alternative to steps 9-11: 2-Hydroxy-5-methyl-cis,cis-muconic semialdehyde <=> 2-Hydroxy-cis-hex-2,4-dienoate. 2-Hydroxy-5-methyl-cis,cis-muconic semialdehyde + H2O <=> Formate + 2-Hydroxy-cis-hex-2,4-dienoate (R05865, EC 3.7.1.9). Catalysed by 2-hydroxymuconate-semialdehyde hydrolase: SSIL_0071, SSIL_3698.
12) 2-Hydroxy-cis-hex-2,4-dienoate <=> 4-Hydroxy-2-oxohexanoic acid. Reaction R05864. No gene is listed for this step.
13) 4-Hydroxy-2-oxohexanoic acid <=> Pyruvate + Propanal. Reaction R05298. No gene is listed for this step.
14) Propanal <=> Propanoyl-CoA. Propanal + NAD+ + CoA <=> Propanoyl-CoA + NADH + H+ (R09097, EC 1.2.1.87). Catalysed by acetaldehyde/propanal dehydrogenase: SSIL_0067.

Pentose phosphate pathway, non-oxidative phase, fructose-6P => ribose-5P (module M00007, complete in this genome):
1) D-Fructose 6-phosphate + D-Glyceraldehyde 3-phosphate <=> D-Erythrose 4-phosphate + D-Xylulose 5-phosphate (R01067, EC 2.2.1.1). Catalysed by transketolase: SSIL_1560.
2) D-Erythrose 4-phosphate + D-Fructose 6-phosphate <=> Sedoheptulose 7-phosphate + D-Glyceraldehyde 3-phosphate. Sedoheptulose 7-phosphate + D-Glyceraldehyde 3-phosphate <=> D-Erythrose 4-phosphate + D-Fructose 6-phosphate (R08575, EC 2.2.1.2). Catalysed by transaldolase: SSIL_3396.
3) Sedoheptulose 7-phosphate + D-Glyceraldehyde 3-phosphate <=> D-Ribose 5-phosphate + D-Xylulose 5-phosphate (R01641, EC 2.2.1.1). Catalysed by transketolase: SSIL_1560.
4) D-Xylulose 5-phosphate <=> D-Ribulose 5-phosphate. D-Ribulose 5-phosphate <=> D-Xylulose 5-phosphate (R01529, EC 5.1.3.1). Catalysed by ribulose-phosphate 3-epimerase: SSIL_3047.
5) D-Ribulose 5-phosphate <=> D-Ribose 5-phosphate. D-Ribose 5-phosphate <=> D-Ribulose 5-phosphate (R01056, EC 5.3.1.6). Catalysed by ribose 5-phosphate isomerase B: SSIL_3383.

Galacturonate degradation, bacteria, galacturonate => pyruvate + glyceraldehyde-3P (module M00631, complete in this genome):
1) D-Galacturonate <=> D-Tagaturonate (R01983, EC 5.3.1.12). Catalysed by glucuronate isomerase: SSIL_3025.
2) D-Tagaturonate <=> D-Altronate. D-Altronate + NAD+ <=> D-Tagaturonate + NADH + H+ (R02555, EC 1.1.1.58). Catalysed by tagaturonate reductase: SSIL_3024.
3) D-Altronate <=> 2-Dehydro-3-deoxy-D-gluconate. D-Altronate <=> 2-Dehydro-3-deoxy-D-gluconate + H2O (R01540, EC 4.2.1.7). Catalysed by altronate hydrolase: uxaA (SSIL_3023).
4) 2-Dehydro-3-deoxy-D-gluconate <=> 2-Dehydro-3-deoxy-6-phospho-D-gluconate. ATP + 2-Dehydro-3-deoxy-D-gluconate <=> ADP + 2-Dehydro-3-deoxy-6-phospho-D-gluconate (R01541, EC 2.7.1.45). Catalysed by 2-dehydro-3-deoxygluconokinase: SSIL_0575, SSIL_2360.
5) 2-Dehydro-3-deoxy-6-phospho-D-gluconate <=> Pyruvate + D-Glyceraldehyde 3-phosphate. 2-Dehydro-3-deoxy-6-phospho-D-gluconate <=> D-Glyceraldehyde 3-phosphate + Pyruvate (R05605, EC 4.1.2.14). Catalysed by 2-dehydro-3-deoxyphosphogluconate aldolase / (4S)-4-hydroxy-2-oxoglutarate aldolase: SSIL_0576, kdgA (SSIL_2359).

Reductive pentose phosphate cycle (Calvin cycle) (module M00165, partly present):
1) CO2 + D-Ribulose 1,5-bisphosphate <=> 3-Phospho-D-glycerate. Reaction R00024. No gene is listed for this step.
2) 3-Phospho-D-glycerate <=> 3-Phospho-D-glyceroyl phosphate. ATP + 3-Phospho-D-glycerate <=> ADP + 3-Phospho-D-glyceroyl phosphate (R01512, EC 2.7.2.3). Catalysed by phosphoglycerate kinase: pgk (SSIL_0774).
3) 3-Phospho-D-glyceroyl phosphate <=> D-Glyceraldehyde 3-phosphate. D-Glyceraldehyde 3-phosphate + Orthophosphate + NAD+ <=> 3-Phospho-D-glyceroyl phosphate + NADH + H+ (R01061, EC 1.2.1.12, 1.2.1.59). Catalysed by glyceraldehyde 3-phosphate dehydrogenase (phosphorylating): SSIL_0773; glyceraldehyde-3-phosphate dehydrogenase (NAD(P)+) (phosphorylating): SSIL_1201. Alternatively: D-Glyceraldehyde 3-phosphate + Orthophosphate + NADP+ <=> 3-Phospho-D-glyceroyl phosphate + NADPH + H+ (R01063, EC 1.2.1.59). Catalysed by glyceraldehyde-3-phosphate dehydrogenase (NAD(P)+) (phosphorylating): SSIL_1201.
4) D-Glyceraldehyde 3-phosphate <=> Glycerone phosphate (R01015, EC 5.3.1.1). Catalysed by triosephosphate isomerase (TIM): SSIL_0775.
5) D-Glyceraldehyde 3-phosphate + Glycerone phosphate <=> D-Fructose 1,6-bisphosphate. D-Fructose 1,6-bisphosphate <=> Glycerone phosphate + D-Glyceraldehyde 3-phosphate (R01068, EC 4.1.2.13). Catalysed by fructose-bisphosphate aldolase, class II: SSIL_3397.
6) D-Fructose 1,6-bisphosphate <=> D-Fructose 6-phosphate. D-Fructose 1,6-bisphosphate + H2O <=> D-Fructose 6-phosphate + Orthophosphate (R00762, EC 3.1.3.11). Catalysed by fructose-1,6-bisphosphatase II: glpX (SSIL_3394).
7) D-Fructose 6-phosphate + D-Glyceraldehyde 3-phosphate <=> D-Erythrose 4-phosphate + D-Xylulose 5-phosphate. Reaction R01067 (SSIL_1560), as in step 1 of module M00007.
8) D-Erythrose 4-phosphate + Glycerone phosphate <=> Sedoheptulose 1,7-bisphosphate. Sedoheptulose 1,7-bisphosphate <=> Glycerone phosphate + D-Erythrose 4-phosphate (R01829, EC 4.1.2.13). Catalysed by fructose-bisphosphate aldolase, class II: SSIL_3397.
9) From the product of step 7: D-Erythrose 4-phosphate + D-Fructose 6-phosphate <=> Sedoheptulose 7-phosphate + D-Glyceraldehyde 3-phosphate. Reaction R08575 (SSIL_3396), as in step 2 of module M00007.
10) From the product of step 8: Sedoheptulose 1,7-bisphosphate <=> Sedoheptulose 7-phosphate. Reaction R01845. No gene is listed for this step.
11) Sedoheptulose 7-phosphate + D-Glyceraldehyde 3-phosphate <=> D-Ribose 5-phosphate + D-Xylulose 5-phosphate. Reaction R01641 (SSIL_1560), as in step 3 of module M00007.
12) D-Ribose 5-phosphate <=> D-Ribulose 5-phosphate. Reaction R01056 (SSIL_3383), as in step 5 of module M00007.
13) From the product of step 11: D-Xylulose 5-phosphate <=> D-Ribulose 5-phosphate. Reaction R01529 (SSIL_3047), as in step 4 of module M00007.
14) D-Ribulose 5-phosphate <=> D-Ribulose 1,5-bisphosphate. Reaction R01523. No gene is listed for this step.

Reductive citrate cycle (Arnon-Buchanan cycle) (module M00173, partly present):
1) Acetyl-CoA <=> Pyruvate. 2 Reduced ferredoxin + Acetyl-CoA + CO2 + 2 H+ <=> 2 Oxidized ferredoxin + Pyruvate + CoA (R01196, EC 1.2.7.11). Catalysed by 2-oxoglutarate/2-oxoacid ferredoxin oxidoreductase subunit alpha: korA (SSIL_2911); 2-oxoglutarate/2-oxoacid ferredoxin oxidoreductase subunit beta: korB (SSIL_2910).
2) Pyruvate <=> Phosphoenolpyruvate. Reaction R00199 or R00206. No gene is listed for this step.
3) Phosphoenolpyruvate <=> Oxaloacetate. Reaction R00345. No gene is listed for this step.
Alternative to steps 2-3: Pyruvate <=> Oxaloacetate. ATP + Pyruvate + HCO3- <=> ADP + Orthophosphate + Oxaloacetate (R00344, EC 6.4.1.1). Catalysed by pyruvate carboxylase: SSIL_3134.
4) Oxaloacetate <=> (S)-Malate. (S)-Malate + NAD+ <=> Oxaloacetate + NADH + H+ (R00342, EC 1.1.1.37). Catalysed by malate dehydrogenase: SSIL_1187.
5) (S)-Malate <=> Fumarate. (S)-Malate <=> Fumarate + H2O (R01082, EC 4.2.1.2). Catalysed by fumarate hydratase, class I: SSIL_0632; fumarate hydratase, class II: SSIL_3647.
6) Fumarate <=> Succinate. Quinone + Succinate <=> Hydroquinone + Fumarate (R02164, EC 1.3.5.1). Catalysed by succinate dehydrogenase flavoprotein subunit: sdhA (SSIL_1261); succinate dehydrogenase iron-sulfur subunit: sdhB (SSIL_1262); succinate dehydrogenase cytochrome b subunit: SSIL_1260.
7) Succinate <=> Succinyl-CoA. ATP + Succinate + CoA <=> ADP + Orthophosphate + Succinyl-CoA (R00405, EC 6.2.1.5). Catalysed by succinyl-CoA synthetase alpha subunit: SSIL_3009; succinyl-CoA synthetase beta subunit: sucC (SSIL_3010).
8) Succinyl-CoA <=> 2-Oxoglutarate. 2 Reduced ferredoxin + Succinyl-CoA + CO2 + 2 H+ <=> 2 Oxidized ferredoxin + 2-Oxoglutarate + CoA (R01197, EC 1.2.7.11, 1.2.7.3). Catalysed by 2-oxoglutarate/2-oxoacid ferredoxin oxidoreductase subunit alpha: korA; 2-oxoglutarate/2-oxoacid ferredoxin oxidoreductase subunit beta: korB.
9) 2-Oxoglutarate <=> Isocitrate. Isocitrate + NADP+ <=> 2-Oxoglutarate + CO2 + NADPH + H+ (R00267, EC 1.1.1.42). Catalysed by isocitrate dehydrogenase: SSIL_1186.
10) Isocitrate <=> cis-Aconitate. Isocitrate <=> cis-Aconitate + H2O (R01900, EC 4.2.1.3). Catalysed by aconitate hydratase: SSIL_2222.
11) cis-Aconitate <=> Citrate. Citrate <=> cis-Aconitate + H2O (R01325, EC 4.2.1.3). Catalysed by aconitate hydratase: SSIL_2222.
12) Citrate <=> (3S)-Citryl-CoA. Reaction R01322. No gene is listed for this step.
13) (3S)-Citryl-CoA <=> Oxaloacetate + Acetyl-CoA. Reaction R00354. No gene is listed for this step.

Methylcitrate cycle (module M00982, partly present):
1) Oxaloacetate + Propanoyl-CoA <=> 2-Methylcitrate. 2-Methylcitrate + CoA <=> Propanoyl-CoA + Oxaloacetate + H2O (R00931, EC 2.3.3.5). Catalysed by 2-methylcitrate synthase: SSIL_1185.
2) 2-Methylcitrate <=> 2-Methyl-trans-aconitate. Reaction R11263. No gene is listed for this step.
3) 2-Methyl-trans-aconitate <=> (Z)-But-2-ene-1,2,3-tricarboxylate. Reaction R11264. No gene is listed for this step.
4) (Z)-But-2-ene-1,2,3-tricarboxylate <=> (2S,3R)-3-Hydroxybutane-1,2,3-tricarboxylate. (2S,3R)-3-Hydroxybutane-1,2,3-tricarboxylate <=> (Z)-But-2-ene-1,2,3-tricarboxylate + H2O (R04425, EC 4.2.1.99). Catalysed by aconitate hydratase A / 2-methylisocitrate dehydratase: SSIL_2222.
5) (2S,3R)-3-Hydroxybutane-1,2,3-tricarboxylate <=> Succinate. (2S,3R)-3-Hydroxybutane-1,2,3-tricarboxylate <=> Pyruvate + Succinate (R00409, EC 4.1.3.30). Catalysed by isocitrate/methylisocitrate lyase: SSIL_3809.
6) Succinate <=> Fumarate. Reaction R02164 (sdhA, sdhB, SSIL_1260), as in step 6 of module M00173.
7) Fumarate <=> (S)-Malate. Reaction R01082 (SSIL_0632, SSIL_3647), as in step 5 of module M00173.
8) (S)-Malate <=> Oxaloacetate. Reaction R00342 (SSIL_1187), as in step 4 of module M00173. Alternatively: (S)-Malate + Quinone <=> Oxaloacetate + Hydroquinone (R00361, EC 1.1.5.4). Catalysed by malate dehydrogenase (quinone): SSIL_0165.

Further reactions:
Acetyl-CoA <=> Malonyl-CoA. ATP + Acetyl-CoA + HCO3- <=> ADP + Orthophosphate + Malonyl-CoA (R00742, EC 6.4.1.2). Catalysed by acetyl-CoA carboxylase, biotin carboxylase subunit: SSIL_1684; acetyl-CoA carboxylase carboxyl transferase subunit alpha: SSIL_1180; acetyl-CoA carboxylase carboxyl transferase subunit beta: SSIL_1179; acetyl-CoA carboxylase biotin carboxyl carrier protein: SSIL_1683, SSIL_3110.
Propenoyl-CoA <=> Propanoyl-CoA. Propanoyl-CoA + NADP+ <=> Propenoyl-CoA + NADPH + H+ (R00919, EC 1.3.1.-). Catalysed by acrylyl-CoA reductase (NADPH): SSIL_1752.
Propanoyl-CoA <=> (S)-Methylmalonyl-CoA. ATP + Propanoyl-CoA + HCO3- <=> ADP + Orthophosphate + (S)-Methylmalonyl-CoA (R01859, EC 6.4.1.3). Catalysed by propionyl-CoA carboxylase beta subunit: SSIL_1723.
(S)-Methylmalonyl-CoA <=> (R)-Methylmalonyl-CoA. (R)-Methylmalonyl-CoA <=> (S)-Methylmalonyl-CoA (R02765, EC 5.1.99.1). Catalysed by methylmalonyl-CoA/ethylmalonyl-CoA epimerase: SSIL_1722.
(R)-Methylmalonyl-CoA <=> Succinyl-CoA (R00833, EC 5.4.99.2). Catalysed by methylmalonyl-CoA mutase: SSIL_1718.
Crotonoyl-CoA <=> (S)-3-Hydroxybutanoyl-CoA. (S)-3-Hydroxybutanoyl-CoA <=> Crotonoyl-CoA + H2O (R03026, EC 4.2.1.17). Catalysed by enoyl-CoA hydratase: SSIL_1253.
(S)-3-Hydroxybutanoyl-CoA <=> Acetoacetyl-CoA. (S)-3-Hydroxybutanoyl-CoA + NAD+ <=> Acetoacetyl-CoA + NADH + H+ (R01975, EC 1.1.1.35). Catalysed by 3-hydroxyacyl-CoA dehydrogenase: SSIL_1032.
Acetoacetyl-CoA <=> Acetyl-CoA. 2 Acetyl-CoA <=> CoA + Acetoacetyl-CoA (R00238, EC 2.3.1.16, 2.3.1.9). Catalysed by acetyl-CoA C-acetyltransferase: SSIL_1843, SSIL_2631, SSIL_2798, SSIL_3407; acetyl-CoA acyltransferase: SSIL_1033, SSIL_2633.
(2S)-Ethylmalonyl-CoA <=> (2R)-Ethylmalonyl-CoA (R09979, EC 5.1.99.1). Catalysed by methylmalonyl-CoA/ethylmalonyl-CoA epimerase: SSIL_1722.
Oxaloacetate + Acetyl-CoA <=> Citrate. Citrate + CoA <=> Acetyl-CoA + H2O + Oxaloacetate (R00351, EC 2.3.3.1, 2.3.3.5). Catalysed by citrate synthase: SSIL_1185.
Isocitrate <=> Oxalosuccinate. Isocitrate + NADP+ <=> Oxalosuccinate + NADPH + H+ (R01899, EC 1.1.1.42). Catalysed by isocitrate dehydrogenase: SSIL_1186.
Oxalosuccinate <=> 2-Oxoglutarate. Oxalosuccinate <=> 2-Oxoglutarate + CO2 (R00268, EC 1.1.1.42). Catalysed by isocitrate dehydrogenase: SSIL_1186.
2-Oxoglutarate <=> L-Glutamate. L-Glutamate + NADP+ + H2O <=> 2-Oxoglutarate + Ammonia + NADPH + H+ (R00248, EC 1.4.1.13, 1.4.1.4). Catalysed by glutamate dehydrogenase (NADP+): SSIL_2641; glutamate synthase (NADPH) large chain: gltA (SSIL_1044); glutamate synthase (NADPH) small chain: gltB (SSIL_1045).
(S)-2-Hydroxyglutarate <=> 2-Oxoglutarate. (S)-2-Hydroxyglutarate + Quinone <=> 2-Oxoglutarate + Hydroquinone (R12217, EC 1.1.5.13). Catalysed by (S)-2-hydroxyglutarate dehydrogenase: SSIL_0996.
Glycine <=> L-Serine. 5,10-Methylenetetrahydrofolate + Glycine + H2O <=> Tetrahydrofolate + L-Serine (R00945, EC 2.1.2.1). Catalysed by glycine hydroxymethyltransferase: SSIL_3381.
D-Glycerate <=> 2-Phospho-D-glycerate. D-Glycerate + ATP <=> 2-Phospho-D-glycerate + ADP (R08572, EC 2.7.1.165). Catalysed by glycerate 2-kinase: SSIL_0628.
2-Phospho-D-glycerate <=> Phosphoenolpyruvate. 2-Phospho-D-glycerate <=> Phosphoenolpyruvate + H2O (R00658, EC 4.2.1.11). Catalysed by enolase 1/2/3: SSIL_0777.
4-Methylbenzyl alcohol <=> p-Tolualdehyde. 4-Methylbenzyl alcohol + NAD+ <=> p-Tolualdehyde + NADH + H+ (R05282, EC 1.1.1.90). Catalysed by aryl-alcohol dehydrogenase: adh (SSIL_1343).
2-Methylbenzyl alcohol <=> 2-Methylbenzaldehyde. 2-Methylbenzyl alcohol + NAD+ <=> 2-Methylbenzaldehyde + NADH + H+ (R05348, EC 1.1.1.90). Catalysed by aryl-alcohol dehydrogenase: adh.
3-Methylbenzyl alcohol <=> 3-Methylbenzaldehyde. 3-Methylbenzyl alcohol + NAD+ <=> 3-Methylbenzaldehyde + NADH + H+ (R05347, EC 1.1.1.90). Catalysed by aryl-alcohol dehydrogenase: adh.
2-(1,2-Epoxy-1,2-dihydrophenyl)acetyl-CoA <=> 2-Oxepin-2(3H)-ylideneacetyl-CoA (R09837, EC 5.3.3.18). Catalysed by 2-(1,2-epoxy-1,2-dihydrophenyl)acetyl-CoA isomerase: SSIL_2523.
3-Oxo-5,6-dehydrosuberyl-CoA <=> 5-Carboxy-2-pentenoyl-CoA. 3-Oxo-5,6-dehydrosuberyl-CoA + CoA <=> 5-Carboxy-2-pentenoyl-CoA + Acetyl-CoA (R09839, EC 2.3.1.223). Catalysed by 2-(1,2-epoxy-1,2-dihydrophenyl)acetyl-CoA isomerase: SSIL_2523.
(3S)-3-Hydroxyadipyl-CoA <=> 3-Oxoadipyl-CoA. (3S)-3-Hydroxyadipyl-CoA + NAD+ <=> 3-Oxoadipyl-CoA + NADH + H+ (R06941, EC 1.1.1.157). Catalysed by 3-hydroxybutyryl-CoA dehydrogenase: SSIL_2032, SSIL_3406.
3-Oxoadipyl-CoA <=> Succinyl-CoA. Succinyl-CoA + Acetyl-CoA <=> CoA + 3-Oxoadipyl-CoA (R00829, EC 2.3.1.16). Catalysed by acetyl-CoA acyltransferase: SSIL_1033, SSIL_2633.
Biphenyl-2,3-diol <=> 2-Hydroxy-6-oxo-6-phenylhexa-2,4-dienoate. Biphenyl-2,3-diol + Oxygen <=> 2-Hydroxy-6-oxo-6-phenylhexa-2,4-dienoate (R03462, EC 1.13.11.39). Catalysed by biphenyl-2,3-diol 1,2-dioxygenase: SSIL_3694.
2,3-Dihydroxy-4'-chlorobiphenyl <=> 2-Hydroxy-6-oxo-6-(4'-chlorophenyl)-hexa-2,4-dienoate. 2,3-Dihydroxy-4'-chlorobiphenyl + Oxygen <=> 2-Hydroxy-6-oxo-6-(4'-chlorophenyl)-hexa-2,4-dienoate (R05245, EC 1.13.11.39). Catalysed by biphenyl-2,3-diol 1,2-dioxygenase: SSIL_3694.
Acetate <=> Acetyl-CoA. ATP + Acetate + CoA <=> AMP + Diphosphate + Acetyl-CoA (R00235, EC 6.2.1.1). Catalysed by acetyl-CoA synthetase: SSIL_1146, SSIL_1164.
Formate + Tetrahydrofolate <=> 10-Formyltetrahydrofolate. Tetrahydrofolate + Formate + ATP <=> ADP + Orthophosphate + 10-Formyltetrahydrofolate (R00943, EC 6.3.4.3). Catalysed by formate--tetrahydrofolate ligase: fhs (SSIL_2601).
10-Formyltetrahydrofolate <=> 5,10-Methenyltetrahydrofolate. 5,10-Methenyltetrahydrofolate + H2O <=> 10-Formyltetrahydrofolate + H+ (R01655, EC 3.5.4.9). Catalysed by methylenetetrahydrofolate dehydrogenase (NADP+) / methenyltetrahydrofolate cyclohydrolase: folD (SSIL_1698).
5,10-Methenyltetrahydrofolate <=> 5,10-Methylenetetrahydrofolate. 5,10-Methylenetetrahydrofolate + NADP+ <=> 5,10-Methenyltetrahydrofolate + NADPH (R01220, EC 1.5.1.5). Catalysed by methylenetetrahydrofolate dehydrogenase (NADP+) / methenyltetrahydrofolate cyclohydrolase: folD.
5,10-Methylenetetrahydrofolate <=> 5-Methyltetrahydrofolate. 5-Methyltetrahydrofolate + NAD+ <=> 5,10-Methylenetetrahydrofolate + NADH + H+ (R07168, EC 1.5.1.54). Catalysed by methionine synthase / methylenetetrahydrofolate reductase (NADH): SSIL_0446.
(2R)-3-Sulfolactate <=> 3-Sulfopyruvate. (2R)-3-Sulfolactate + NAD+ <=> 3-Sulfopyruvate + NADH + H+ (R07136, EC 1.1.1.37). Catalysed by malate dehydrogenase: SSIL_1187.
L-Aspartate <=> 4-Phospho-L-aspartate. ATP + L-Aspartate <=> ADP + 4-Phospho-L-aspartate (R00480, EC 2.7.2.4). Catalysed by aspartate kinase: SSIL_1258, SSIL_2585.
4-Phospho-L-aspartate <=> L-Aspartate 4-semialdehyde. L-Aspartate 4-semialdehyde + Orthophosphate + NADP+ <=> 4-Phospho-L-aspartate + NADPH + H+ (R02291, EC 1.2.1.11). Catalysed by aspartate-semialdehyde dehydrogenase: SSIL_2938.
2-Hydroxycyclohexane-1-carbonyl-CoA <=> 2-Oxocyclohexane-1-carbonyl-CoA. 2-Hydroxycyclohexane-1-carbonyl-CoA + NAD+ <=> 2-Oxocyclohexane-1-carbonyl-CoA + NADH + H+ (R05582, EC 1.1.1.-). Catalysed by 2-hydroxycyclohexanecarboxyl-CoA dehydrogenase: SSIL_2757.
L-Xylulose 5-phosphate <=> L-Ribulose 5-phosphate. L-Ribulose 5-phosphate <=> L-Xylulose 5-phosphate (R03244, EC 5.1.3.22). Catalysed by L-ribulose-5-phosphate 3-epimerase: SSIL_2362.
3-Oxopropanoate <=> Acetyl-CoA. 3-Oxopropanoate + CoA + NAD+ <=> Acetyl-CoA + CO2 + NADH + H+ (R00705, EC 1.2.1.18, 1.2.1.27). Catalysed by malonate-semialdehyde dehydrogenase (acetylating) / methylmalonate-semialdehyde dehydrogenase: mmsA (SSIL_0758).
3-Oxopropanoate <=> Acetyl-CoA. 3-Oxopropanoate + CoA + NADP+ <=> Acetyl-CoA + CO2 + NADPH + H+ (R00706, EC 1.2.1.18). Catalysed by malonate-semialdehyde dehydrogenase (acetylating) / methylmalonate-semialdehyde dehydrogenase: mmsA.
D-Fructose 6-phosphate <=> D-Fructose 1,6-bisphosphate. ATP + D-Fructose 6-phosphate <=> ADP + D-Fructose 1,6-bisphosphate (R00756, EC 2.7.1.11). Catalysed by 6-phosphofructokinase 1: SSIL_1181.
Oxaloacetate <=> Phosphoenolpyruvate. ATP + Oxaloacetate <=> ADP + Phosphoenolpyruvate + CO2 (R00341, EC 4.1.1.49). Catalysed by phosphoenolpyruvate carboxykinase (ATP): SSIL_1106.
Sulfite <=> Hydrogen sulfide. Hydrogen sulfide + 3 NADP+ + 3 H2O <=> Sulfite + 3 NADPH + 3 H+ (R00858, EC 1.8.1.2). Catalysed by sulfite reductase (NADPH) flavoprotein alpha-component: SSIL_1294; sulfite reductase (NADPH) hemoprotein beta-component: SSIL_1295.
Benzyl alcohol <=> Benzaldehyde. Benzyl alcohol + NAD+ <=> Benzaldehyde + NADH + H+ (R01763, EC 1.1.1.90). Catalysed by aryl-alcohol dehydrogenase: adh.
Acetaldehyde <=> Acetate. Acetaldehyde + NAD+ + H2O <=> Acetate + NADH + H+ (R00710, EC 1.2.1.3). Catalysed by aldehyde dehydrogenase (NAD+): SSIL_1761, SSIL_1880, SSIL_2519, SSIL_3201.
Acetate <=> Acetyl-CoA. ATP + Acetate + CoA <=> ADP + Acetyl-CoA + Orthophosphate (R00229, EC 6.2.1.13). Catalysed by acetate---CoA ligase (ADP-forming): SSIL_1754.
